One subsystem of Pseudomonas putida KT2440 (matthiaskoenig/cy3sbml), a genome-scale metabolic model of Pseudomonas putida KT2440: 6 reactions.

1. Nicotinic acid 6 Hydroxylase
   Nicotinate + 0.5 O2 => 6-Hydroxynicotinate  (cytosol)

2. 6 hydroxynicotinic acid monooxygenase, EC 1.14.13.114
   6-Hydroxynicotinate + 2 H+ + Nicotinamide adenine dinucleotide - reduced + O2 => CO2 + 2,5-Dihydroxypyridine + H2O + Nicotinamide adenine dinucleotide  (cytosol)

3. 2 5 dihydroxypyridine dioxygenase, EC 1.13.11.9
   2,5-Dihydroxypyridine + O2 => H+ + N-Formyl maleamic acid  (cytosol)

4. N Formyl maleate deformylase, EC 3.5.1.106
   H2O + N-Formyl maleamic acid => Formate + H+ + Maleamate  (cytosol)

5. MALMDA, EC 3.5.1.107
   H2O + Maleamate => H+ + Maleate + Ammonia  (cytosol)

6. Maleate cis trans isomerase, EC 5.2.1.1
   Maleate <=> Fumarate  (cytosol)

Subsystem: Nicotinic acid pathway